# Styrene degradation - Staphylococcus aureus subsp. aureus FDAARGOS_5
KEGG pathway sauf00643
Organism: Staphylococcus aureus subsp. aureus FDAARGOS_5 (Prokaryotes > Bacteria > Bacilli > Staphylococcus)
Projected from a reference pathway through KEGG orthologs, so not all of it need apply to this organism.
Class: Metabolism > Xenobiotics biodegradation and metabolism

[Reactions]
  Lactoyl-CoA => (S)-Lactate. Lactoyl-CoA + Acetate <=> (S)-Lactate + Acetyl-CoA (R05508, EC 2.8.3.1). Catalysed by propionate CoA-transferase: X998_0210.
  3-Vinylcatechol => 2-Hydroxy-6-oxoocta-2,4,7-trienoate. 3-Vinylcatechol + Oxygen <=> 2-Hydroxy-6-oxoocta-2,4,7-trienoate (R05404, EC 1.13.11.2). Catalysed by catechol 2,3-dioxygenase: X998_1193, X998_2505.
